One subsystem of Lactobacillus jensenii IM11 (Tjmoutinho/Lactobacillus), a genome-scale metabolic model of Lactobacillus jensenii IM11: 13 reactions and 11 genes.
The model file names no subsystems; reactions are grouped by the subsystem or pathway that their identifiers have in BiGG, VMH, KEGG or MetaCyc, so a group may be only a fragment of its pathway.

reaction | equation | compartment | EC | gene rule | PMID
CDP-3,6-dideoxy-D-glucose 2-epimerase | CDPparatose ⇌ CDPtyvelose | cytosol | 5.1.3.10 | 1434652_._3_._peg_._1403 | -
N-Acetyl-D-glucosamine-6-phosphate amidohydrolase | H2O + N-Acetyl-D-glucosamine 6-phosphate ⇌ Acetate + D-Glucosamine phosphate | cytosol | 3.5.1.25 | 1434652_._3_._peg_._1008 | -
D-glucosamine-6-phosphate aminohydrolase (ketol isomerizing) | H2O + D-Glucosamine phosphate → NH3 + D-fructose-6-phosphate | cytosol | 3.5.99.6 | 1434652_._3_._peg_._774 | -
D-Glucosamine 1-phosphate 1,6-phosphomutase | D-Glucosamine1-phosphate ⇌ D-Glucosamine phosphate | cytosol | 5.4.2.10 | 1434652_._3_._peg_._502 | -
N-Acetyl-D-glucosamine 6-phosphate 2-epimerase | N-Acetyl-D-glucosamine 6-phosphate ⇌ N-Acetylmannosamine 6-phosphate | cytosol | 5.1.3.9 | 1434652_._3_._peg_._1381 | -
UDP-N-acetylmuramate:NADP+ oxidoreductase | NADP + UDP-MurNAc ⇌ NADPH + H+ + UDP-N-acetylglucosamine enolpyruvate | cytosol | 1.1.1.158, 1.3.1.98 | 1434652_._3_._peg_._495 | -
Phosphoenolpyruvate:UDP-N-acetyl-D-glucosamine 1-carboxyvinyl-transferase | UDP-N-acetylglucosamine + Phosphoenolpyruvate ⇌ Phosphate + UDP-N-acetylglucosamine enolpyruvate | cytosol | 2.5.1.7 | 1434652_._3_._peg_._1537 | -
Acetyl-CoA:D-glucosamine-1-phosphate N-acetyltransferase | Acetyl-CoA + D-Glucosamine1-phosphate → CoA + H+ + N-Acetyl-D-glucosamine1-phosphate | cytosol | 2.3.1.157 | 1434652_._3_._peg_._1544 and 1434652_._3_._peg_._1544 | -
UTP:N-acetyl-alpha-D-glucosamine-1-phosphate uridylyltransferase | UTP + N-Acetyl-D-glucosamine1-phosphate ⇌ PPi + UDP-N-acetylglucosamine | cytosol | 2.7.7.23 | 1434652_._3_._peg_._1544 and 1434652_._3_._peg_._1544 | -
UDP-N-acetyl-D-glucosamine 2-epimerase | H2O + UDP-N-acetylglucosamine → UDP + N-Acetyl-D-mannosamine | cytosol | 3.2.1.183, 5.1.3.14 | 1434652_._3_._peg_._1403 | -
UDP-N-acetyl-D-glucosamine 4-epimerase | UDP-N-acetylglucosamine ⇌ UDP-N-acetyl-D-galactosamine | cytosol | 5.1.3.2, 5.1.3.7 | 1434652_._3_._peg_._1343 or 1434652_._3_._peg_._798 | -
UDP-N-acetyl-D-glucosamine 2-epimerase | UDP-N-acetylglucosamine ⇌ UDP-N-acetyl-D-mannosamine | cytosol | 5.1.3.14 | 1434652_._3_._peg_._1403 | -
ATP:D-galacturonate 1-phosphotransferase | ATP + D-Galacturonate ⇌ ADP + H+ + D-Galacturonate 1-phosphate | cytosol | 2.7.1.44 | 1434652_._3_._peg_._1452 | -

Genes: 1434652_._3_._peg_._1403, 1434652_._3_._peg_._1343, 1434652_._3_._peg_._798, 1434652_._3_._peg_._1008, 1434652_._3_._peg_._774, 1434652_._3_._peg_._1381, 1434652_._3_._peg_._495, 1434652_._3_._peg_._1537, 1434652_._3_._peg_._1544, 1434652_._3_._peg_._1452, 1434652_._3_._peg_._502

Subsystem: Amino sugar and nucleotide sugar metabolism